Path2Models BMID000000142294: Tyrosine metabolism
Organism: Methanolobus psychrophilus R15
7 reactions and 6 genes.
The model assigns no subsystems; reactions are grouped by the KEGG pathway of their KEGG reaction, so a group may be only a fragment of its pathway. Arrows are two-way because the pipeline did not curate directions.

- 2 H(+) + NADH(2-) + succinate(2-) <=> 4-oxobutanoate + H2O + NAD(+) in the intracellular. Succinate-semialdehyde:NAD+ oxidoreductase (EC 1.2.1.16, 1.2.1.24), encoded by Mpsy_1659 or Mpsy_1666.
- 2 H(+) + succinate(2-) + NADPH <=> 4-oxobutanoate + H2O + NADP(+) in the intracellular. Succinate-semialdehyde:NADP+ oxidoreductase (EC 1.2.1.16, 1.2.1.79), encoded by Mpsy_1659 or Mpsy_1666.
- H(+) + L-dopa zwitterion <=> CO(2) + dopamine in the intracellular. 3,4-Dihydroxy-L-phenylalanine carboxy-lyase (EC 4.1.1.25, 4.1.1.28), encoded by Mpsy_1730.
- H(+) + L-tyrosine zwitterion <=> CO(2) + tyramine in the intracellular. L-tyrosine carboxy-lyase (tyramine-forming) (EC 4.1.1.25, 4.1.1.28), encoded by Mpsy_1730.
- 2-oxoglutarate + L-tyrosine zwitterion <=> 3-(4-hydroxyphenyl)pyruvate + L-glutamate in the intracellular. L-tyrosine:2-oxoglutarate aminotransferase (EC 2.6.1.1, 2.6.1.5, 2.6.1.57, 2.6.1.9), encoded by Mpsy_1624 or Mpsy_2918 or Mpsy_2325.
- H(+) + H2O + dioxygen + L-tyrosine zwitterion <=> H(+) + NH4(+) + 3-(4-hydroxyphenyl)pyruvate + hydrogen peroxide in the intracellular. L-Tyrosine:oxygen oxidoreductase (deaminating) (EC 1.4.3.2), encoded by Mpsy_1624 or Mpsy_2325 or Mpsy_2918.
- pyruvate + L-tyrosine zwitterion <=> 3-(4-hydroxyphenyl)pyruvate + L-alanine zwitterion in the intracellular. L-tyrosine:pyruvate aminotransferase (EC 2.6.1.58), encoded by Mpsy_1624 or Mpsy_2325 or Mpsy_2918.

Genes: Mpsy_1659, Mpsy_1666, Mpsy_1730, Mpsy_1624, Mpsy_2918, Mpsy_2325